One subsystem of BiGGr 2067421_3, a genome-scale metabolic model of Escherichia coli O25:H4 (genome 2067421.3): 145 reactions and 131 genes.
The model file names no subsystems; reactions are grouped by the subsystem or pathway that their identifiers have in BiGG, VMH, KEGG or MetaCyc, so a group may be only a fragment of its pathway.

1. 3,4-Dihydroxy-2-butanone-4-phosphate synthase, EC 4.1.99.12
   D-ribulose 5-phosphate(2-) -> (2S)-2-hydroxy-3-oxobutyl phosphate(2-) + formate + hydron  (cytosol)
   Genes: MGNJPJKJ_00664

2. 5-amino-6-(5-phosphoribosylamino)uracil reductase, EC 1.1.1.193
   5-amino-6-(5-phospho-D-ribosylamino)uracil(2-) + hydron + NADPH(4-) -> 5-amino-6-(5-phosphoribitylamino)uracil(2-) + NADP(3-)  (cytosol)
   Genes: MGNJPJKJ_03628

3. pyrimidine phosphatase, EC 3.1.3.-, 3.1.3.104
   5-amino-6-(5-phosphoribitylamino)uracil(2-) + H2O -> 5-amino-6-(D-ribitylamino)uracil + phosphate  (cytosol)
   Genes: MGNJPJKJ_03219 or MGNJPJKJ_04744

4. glutathione oxidoreductase, EC 1.8.1.7
   glutathione disulfide(2-) + hydron + NADPH(4-) <-> 2 glutathionate(1-) + NADP(3-)  (cytosol)
   Genes: MGNJPJKJ_00222

5. formaldehyde glutathione ligase (spontaneous), EC 4.4.1.22
   formaldehyde + glutathionate(1-) <-> S-(hydroxymethyl)glutathione(1-)  (cytosol)
   Genes: none (spontaneous)

6. formaldehyde dehydrogenase, EC 1.1.1, 1.1.1.284
   S-(hydroxymethyl)glutathione(1-) + NAD(1-) <-> S-formylglutathionate(1-) + hydron + NADH(2-)  (cytosol)
   Genes: MGNJPJKJ_03675

7. S-Formylglutathione hydralase, EC 3.1.2.12
   S-formylglutathionate(1-) + H2O -> formate + glutathionate(1-) + hydron  (cytosol)
   Genes: MGNJPJKJ_01654 or MGNJPJKJ_03676

8. coproporphyrinogen oxidase (O2 required), EC 1.3.3.3
   coproporphyrinogen III(4-) + 2 hydron + dioxygen -> 2 CO2 + 2 H2O + protoporphyrinogen(2-)  (cytosol)
   Genes: MGNJPJKJ_01345

9. protoporphyrinogen oxidase (aerobic), EC 1.3.3.4
   1.5 dioxygen + protoporphyrinogen(2-) -> 3 H2O + protoporphyrinate  (cytosol)
   Genes: MGNJPJKJ_04687

10. Ferrochelatase, EC 4.99.1.1
   iron(2+) + protoporphyrinate -> 2 hydron + ferroheme b(2-)  (cytosol)
   Genes: MGNJPJKJ_03568 or MGNJPJKJ_01350 or MGNJPJKJ_02913

11. uroporphyrinogen decarboxylase (uroporphyrinogen III), EC 4.1.1.37
   4 hydron + uroporphyrinogen III(8-) -> 4 CO2 + coproporphyrinogen III(4-)  (cytosol)
   Genes: MGNJPJKJ_04537

12. Oxygen Independent coproporphyrinogen-III oxidase, EC 1.3.98.3, 1.3.99.22
   2 (S)-S-adenosyl-L-methionine + coproporphyrinogen III(4-) -> 2 CO2 + 2 5'-deoxyadenosine + 2 L-methionine + protoporphyrinogen(2-)  (cytosol)
   Genes: MGNJPJKJ_00213

13. 5'-deoxyadenosine nuclosidase
   5'-deoxyadenosine + H2O -> 5-deoxy-D-ribose + adenine  (cytosol)
   Genes: MGNJPJKJ_03883

14. protoporphyrinogen oxidase (anaerobic), EC 1.3.3.4
   3 fumarate(2-) + protoporphyrinogen(2-) -> protoporphyrinate + 3 succinate(2-)  (cytosol)
   Genes: MGNJPJKJ_04687

15. thiamine-phosphate diphosphorylase, EC 2.5.1.3
   4-amino-2-methyl-5-diphosphonatooxymethylpyrimidine(3-) + 4-methyl-5-(2-phosphonatooxyethyl)thiazole(2-) + hydron -> diphosphate(3-) + thiamine(1+) monophosphate(2-)  (cytosol)
   Genes: MGNJPJKJ_04541

16. (L-seryl)adenylate synthase
   ATP(4-) + hydron + L-serine <-> diphosphate(3-) + L-seryl-AMP  (cytosol)
   Genes: MGNJPJKJ_03476

17. enterochelin synthase
   3 2,3-dihydroxybenzoyl 5'-adenylate(1-) + 3 L-seryl-AMP -> 6 adenosine 5'-monophosphate(2-) + enterobactin + 9 hydron  (cytosol)
   Genes: MGNJPJKJ_03480

18. phosphopantothenoylcysteine decarboxylase, EC 4.1.1.36
   N-[(R)-4-phosphonatopantothenoyl]-L-cysteinate(3-) + hydron -> CO2 + D-pantetheine 4'-phosphate(2-)  (cytosol)
   Genes: MGNJPJKJ_00071

19. pantetheine-phosphate adenylyltransferase, EC 2.7.7.3
   ATP(4-) + hydron + D-pantetheine 4'-phosphate(2-) -> 3'-dephospho-CoA(2-) + diphosphate(3-)  (cytosol)
   Genes: MGNJPJKJ_00076

20. dephospho-CoA kinase, EC 2.7.1.24
   ATP(4-) + 3'-dephospho-CoA(2-) -> ADP(3-) + coenzyme A(4-) + hydron  (cytosol)
   Genes: MGNJPJKJ_03948

21. ThDP adenylyl transferase, EC 2.7.7
   ADP(3-) + hydron + thiamine(1+) diphosphate(3-) -> adenosine thiamine triphosphate(2-) + phosphate  (cytosol)

22. o-succinylbenzoate-CoA ligase, EC 6.2.1.26
   ATP(4-) + coenzyme A(4-) + 2-succinatobenzoate -> adenosine 5'-monophosphate(2-) + diphosphate(3-) + 4-(2-carboxyphenyl)-4-oxobutanoyl-CoA(5-)  (cytosol)
   Genes: MGNJPJKJ_01547

23. 1,4-dihydroxy-2-napthoyl-CoA synthase
   hydron + 4-(2-carboxyphenyl)-4-oxobutanoyl-CoA(5-) -> 1,4-dihydroxy-2-naphthoyl-CoA(4-) + H2O  (cytosol)
   Genes: MGNJPJKJ_01545

24. 1,4-dihydroxy-2-napthoyl-CoA thioesterase
   1,4-dihydroxy-2-naphthoyl-CoA(4-) + H2O -> coenzyme A(4-) + 1,4-dihydroxy-2-naphthoate + hydron  (cytosol)
   Genes: MGNJPJKJ_02221

25. 1,4-dihydroxy-2-naphthoate octaprenyltransferase, EC 2.5.1.74
   1,4-dihydroxy-2-naphthoate + hydron + all-trans-octaprenyl diphosphate(3-) -> 2-demethylmenaquinol-8 + CO2 + diphosphate(3-)  (cytosol)
   Genes: MGNJPJKJ_04607

26. S-adenosylmethione:2-demthylmenaquinole methyltransferase (menaquinone 8), EC 2.1.1.163
   2-demethylmenaquinol-8 + (S)-S-adenosyl-L-methionine -> S-adenosyl-L-homocysteine zwitterion + hydron + menaquinol-8  (cytosol)
   Genes: MGNJPJKJ_04702

27. nicotinamide-nucleotide adenylyltransferase, EC 2.7.7.1, 2.7.7.18
   ATP(4-) + hydron + NMN(-) -> NAD(1-) + diphosphate(3-)  (cytosol)
   Genes: MGNJPJKJ_04065 or MGNJPJKJ_03424

28. NAD kinase, EC 2.7.1.23
   ATP(4-) + NAD(1-) -> ADP(3-) + hydron + NADP(3-)  (cytosol)
   Genes: MGNJPJKJ_01190

29. 2,3-dihydro-2,3-dihydroxybenzoate dehydrogenase, EC 1.3.1.28
   2,3-dihydroxy-2,3-dihydrobenzoate + NAD(1-) <-> 2,3-dihydroxybenzoate + hydron + NADH(2-)  (cytosol)
   Genes: MGNJPJKJ_03465

30. 2,3-dihydroxybenzoate adenylate synthase, EC 2.7.7.58
   2,3-dihydroxybenzoate + ATP(4-) + hydron -> 2,3-dihydroxybenzoyl 5'-adenylate(1-) + diphosphate(3-)  (cytosol)
   Genes: MGNJPJKJ_03467

31. 1-deoxy-D-xylulose 5-phosphate synthase, EC 2.2.1.7
   glyceraldehyde 3-phosphate(2-) + hydron + pyruvate -> CO2 + 1-deoxy-D-xylulose 5-phosphate(2-)  (cytosol)
   Genes: MGNJPJKJ_03481

32. 1-deoxy-D-xylulose reductoisomerase, EC 1.1.1.267
   1-deoxy-D-xylulose 5-phosphate(2-) + hydron + NADPH(4-) -> 2-C-methyl-D-erythritol 4-phosphate(2-) + NADP(3-)  (cytosol)
   Genes: MGNJPJKJ_03871

33. 2-C-methyl-D-erythritol 4-phosphate cytidylyltransferase, EC 2.7.7.60
   2-C-methyl-D-erythritol 4-phosphate(2-) + CTP(4-) + hydron -> 4-CDP-2-C-methyl-D-erythritol(2-) + diphosphate(3-)  (cytosol)
   Genes: MGNJPJKJ_01088

34. 4-(cytidine 5'-diphospho)-2-C-methyl-D-erythritol kinase, EC 2.7.1.148
   4-CDP-2-C-methyl-D-erythritol(2-) + ATP(4-) -> 4-CDP-2-C-methyl-D-erythritol 2-phosphate(4-) + ADP(3-) + hydron  (cytosol)
   Genes: MGNJPJKJ_02654

35. 2-C-methyl-D-erythritol 2,4-cyclodiphosphate synthase, EC 4.6.1.12
   4-CDP-2-C-methyl-D-erythritol 2-phosphate(4-) -> 2-C-methyl-D-erythritol 2,4-cyclic diphosphate(2-) + cytidine 5'-monophosphate(2-)  (cytosol)
   Genes: MGNJPJKJ_01089

36. nicotinate-nucleotide diphosphorylase (carboxylating), EC 2.4.2.19
   2 hydron + 5-O-phosphonato-alpha-D-ribofuranosyl diphosphate(5-) + quinolinate(2-) -> CO2 + nicotinate D-ribonucleotide(2-) + diphosphate(3-)  (cytosol)
   Genes: MGNJPJKJ_03943

37. Nicotinate-nucleotide dimethylbenzimidazole phosphoribosyltransferase, EC 2.4.2.21
   5,6-dimethylbenzimidazole + nicotinate D-ribonucleotide(2-) -> alpha-ribazole 5'-phosphate(2-) + hydron + nicotinate  (cytosol)
   Genes: MGNJPJKJ_01848

38. alpha-ribazole 5-phosphate phosphatase, EC 3.1.3.73
   alpha-ribazole 5'-phosphate(2-) + H2O -> phosphate + alpha-ribazole  (cytosol)
   Genes: MGNJPJKJ_03425

39. Adenosylcobalamin 5'-phosphate synthase, EC 2.7.8.26
   adenosylcobinamide guanosyl diphosphate(1-) + alpha-ribazole -> cobamamide + guanosine 5'-monophosphate(2-) + hydron  (cytosol)
   Genes: MGNJPJKJ_01847

40. cob(I)alamin adenosyltransferase, EC 2.5.1.17
   ATP(4-) + cob(I)alamin(1-) + hydron <-> cobamamide + triphosphate(4-)  (cytosol)
   Genes: MGNJPJKJ_02519

41. Cobinamide adenyltransferase, EC 2.5.1.17
   ATP(4-) + cobinamide + hydron <-> adenosylcobinamide + triphosphate(4-)  (cytosol)
   Genes: MGNJPJKJ_02519

42. Adenosyl cobinamide kinase, EC 2.7.1.156
   adenosylcobinamide + ATP(4-) -> adenosylcobinamide phosphate(1-) + ADP(3-) + hydron  (cytosol)
   Genes: MGNJPJKJ_01846

43. Adenosyl cobinamide phosphate guanyltransferase, EC 2.7.7.62
   adenosylcobinamide phosphate(1-) + GTP(4-) + hydron -> adenosylcobinamide guanosyl diphosphate(1-) + diphosphate(3-)  (cytosol)
   Genes: MGNJPJKJ_01846

44. Octaprenyl-hydroxybenzoate decarboxylase, EC 4.1.1.98
   4-hydroxy-3-octaprenylbenzoate + hydron -> 2-octaprenylphenol + CO2  (cytosol)
   Genes: MGNJPJKJ_01500

45. 2-Octaprenylphenol hydroxylase (anaerobic)
   2-octaprenylphenol + 2 ATP(4-) + 3 H2O + NAD(1-) -> 3-(all-trans-octaprenyl)benzene-1,2-diol + 2 ADP(3-) + 3 hydron + NADH(2-) + 2 phosphate  (cytosol)

46. 2-octaprenyl-6-hydroxyphenol methylase, EC 2.1.1.222
   3-(all-trans-octaprenyl)benzene-1,2-diol + (S)-S-adenosyl-L-methionine -> 2-methoxy-6-(all-trans-octaprenyl)phenol + S-adenosyl-L-homocysteine zwitterion + hydron  (cytosol)
   Genes: MGNJPJKJ_01576

47. 2-octaprenyl-6-methoxyphenol hydroxylase (NADPH)
   2-methoxy-6-(all-trans-octaprenyl)phenol + hydron + NADPH(4-) + dioxygen -> 6-methoxy-2-octaprenylhydroquinone + H2O + NADP(3-)  (cytosol)
   Genes: MGNJPJKJ_00915

48. 2-Octaprenyl-6-methoxy-benzoquinol methylase, EC 2.1.1.201
   6-methoxy-2-octaprenylhydroquinone + (S)-S-adenosyl-L-methionine -> 5-methoxy-2-methyl-3-octaprenylhydroquinone + S-adenosyl-L-homocysteine zwitterion + hydron  (cytosol)
   Genes: MGNJPJKJ_04702

49. 2-Octaprenyl-3-methyl-6-methoxy-1,4-benzoquinol hydroxylase (anaerobic)
   5-methoxy-2-methyl-3-octaprenylhydroquinone + 2 ATP(4-) + 3 H2O + NAD(1-) -> 3-demethylubiquinol-8 + 2 ADP(3-) + 3 hydron + NADH(2-) + 2 phosphate  (cytosol)

50. 3-Dimethylubiquinonol 3-methyltransferase, EC 2.1.1.64
   3-demethylubiquinol-8 + (S)-S-adenosyl-L-methionine -> S-adenosyl-L-homocysteine zwitterion + hydron + ubiquinol-8  (cytosol)
   Genes: MGNJPJKJ_01576

51. 1-hydroxy-2-methyl-2-(E)-butenyl 4-diphosphate reductase (dmpp), EC 1.17.1.2
   (2E)-4-hydroxy-3-methylbut-2-enyl diphosphate(3-) + hydron + NADH(2-) -> prenyl diphosphate(3-) + H2O + NAD(1-)  (cytosol)
   Genes: MGNJPJKJ_04026

52. dimethylallyltranstransferase, EC 2.5.1.1
   prenyl diphosphate(3-) + isopentenyl diphosphate(3-) -> geranyl diphosphate(3-) + diphosphate(3-)  (cytosol)
   Genes: MGNJPJKJ_03621

53. geranyltranstransferase, EC 2.5.1.10
   geranyl diphosphate(3-) + isopentenyl diphosphate(3-) -> 2-trans,6-trans-farnesyl diphosphate(3-) + diphosphate(3-)  (cytosol)
   Genes: MGNJPJKJ_03621

54. Undecaprenyl diphosphate synthase, EC 2.5.1, 2.5.1.31, 2.5.1.
   2-trans,6-trans-farnesyl diphosphate(3-) + 8 isopentenyl diphosphate(3-) -> 8 diphosphate(3-) + ditrans,polycis-undecaprenyl diphosphate(3-)  (cytosol)
   Genes: MGNJPJKJ_03870

55. Octaprenyl pyrophosphate synthase, EC 2.5.1.90
   2-trans,6-trans-farnesyl diphosphate(3-) + 5 isopentenyl diphosphate(3-) -> all-trans-octaprenyl diphosphate(3-) + 5 diphosphate(3-)  (cytosol)
   Genes: MGNJPJKJ_00529

56. Hydroxybenzoate octaprenyltransferase, EC 2.5.1.39
   4-hydroxybenzoate + all-trans-octaprenyl diphosphate(3-) -> 4-hydroxy-3-octaprenylbenzoate + diphosphate(3-)  (cytosol)
   Genes: MGNJPJKJ_04487

57. isopentenyl-diphosphate D-isomerase, EC 5.3.3.2
   isopentenyl diphosphate(3-) <-> prenyl diphosphate(3-)  (cytosol)
   Genes: MGNJPJKJ_00932

58. NAD nucleosidase, EC 3.2.2.5, 3.2.2.6, 3.5.1.-
   H2O + NAD(1-) -> ADP-D-ribose(2-) + hydron + nicotinamide  (cytosol)

59. 1-hydroxy-2-methyl-2-(E)-butenyl 4-diphosphate reductase (ipdp), EC 1.17.1.2
   (2E)-4-hydroxy-3-methylbut-2-enyl diphosphate(3-) + hydron + NADH(2-) -> H2O + isopentenyl diphosphate(3-) + NAD(1-)  (cytosol)
   Genes: MGNJPJKJ_04026

60. Pyridoxine 5'-phosphate synthase
   1-deoxy-D-xylulose 5-phosphate(2-) + NAD(1-) + 4-(phosphonatooxy)-L-threonine(2-) -> CO2 + 2 H2O + hydron + NADH(2-) + pyridoxine 5'-phosphate(2-) + phosphate  (cytosol)
   Genes: MGNJPJKJ_01238 and MGNJPJKJ_03999

61. diaminohydroxyphosphoribosylaminopryrimidine deaminase (25drapp), EC 3.5.4.26
   2,5-diamino-6-(1-D-ribosylamino)pyrimidin-4(3H)-one 5'-phosphate(2-) + H2O + hydron -> 5-amino-6-(5-phospho-D-ribosylamino)uracil(2-) + ammonium  (cytosol)
   Genes: MGNJPJKJ_03628

62. aspartate 1-decarboxylase, EC 4.1.1.11, 4.1.1.15
   L-aspartate(1-) + hydron -> beta-alanine + CO2  (cytosol)
   Genes: MGNJPJKJ_03916

63. pantothenate synthase, EC 6.3.2.1
   beta-alanine + ATP(4-) + (R)-pantoate -> adenosine 5'-monophosphate(2-) + hydron + (R)-pantothenate + diphosphate(3-)  (cytosol)
   Genes: MGNJPJKJ_03913

64. Biotin sulfoxide reductase, EC 1.-.-.-
   biotinate sulfoxide(1-) + hydron + NADPH(4-) -> biotinate + H2O + NADP(3-)  (cytosol)
   Genes: MGNJPJKJ_00160

65. NADP phosphatase, EC 3.1.3.-, 3.1.3.1, 3.1.3.2
   H2O + NADP(3-) -> NAD(1-) + phosphate  (cytosol)

66. Erythrose 4-phosphate dehydrogenase, EC 1.2.1.72
   D-erythrose 4-phosphate(2-) + H2O + NAD(1-) <-> 4-O-phosphonato-D-erythronate(3-) + 2 hydron + NADH(2-)  (cytosol)
   Genes: MGNJPJKJ_00897 or MGNJPJKJ_02130 or MGNJPJKJ_02426

67. Erythronate 4-phosphate (4per) dehydrogenase, EC 1.1.1.290
   4-O-phosphonato-D-erythronate(3-) + NAD(1-) <-> hydron + NADH(2-) + (R)-3-hydroxy-2-oxo-4-(phosphonatoooxy)butanoate  (cytosol)
   Genes: MGNJPJKJ_01491

68. Biotin sulfoxide reductase
   biotinate sulfoxide(1-) + hydron + NADH(2-) -> biotinate + H2O + NAD(1-)  (cytosol)
   Genes: MGNJPJKJ_00160

69. pyridoxine 5'-phosphate oxidase (anaerboic
   NAD(1-) + pyridoxine 5'-phosphate(2-) -> hydron + NADH(2-) + pyridoxal 5'-phosphate(2-)  (cytosol)

70. flavin reductase, EC 1.5.1.30, 1.5.1.41
   hydron + NADPH(4-) + riboflavin -> NADP(3-) + 1,5-dihydroriboflavin  (cytosol)
   Genes: MGNJPJKJ_04693 or (MGNJPJKJ_01077 and MGNJPJKJ_01078)

71. dihydrofolate reductase, EC 1.5.1.3
   dihydrofolate(2-) + hydron + NADPH(4-) <-> NADP(3-) + (6S)-5,6,7,8-tetrahydrofolate(2-)  (cytosol)
   Genes: MGNJPJKJ_02303 or MGNJPJKJ_04005

72. 2-dehydropantoate 2-reductase, EC 1.1.1.169
   2-dehydropantoate + hydron + NADPH(4-) -> NADP(3-) + (R)-pantoate  (cytosol)
   Genes: MGNJPJKJ_03617 or MGNJPJKJ_04782

73. flavin reductase (NAD), EC 1.5.1.36, 1.5.1.41
   hydron + NADH(2-) + riboflavin -> NAD(1-) + 1,5-dihydroriboflavin  (cytosol)
   Genes: MGNJPJKJ_04693

74. 7-cyano-7-deazaguanine reductase, EC 1.7.1.13
   3 hydron + 2 NADPH(4-) + 7-cyano-7-deazaguanine -> 2 NADP(3-) + 7-ammoniomethyl-7-deazaguanine  (cytosol)
   Genes: MGNJPJKJ_04328

75. 7-deaza-7-carboxyguanine synthase, EC 4.3.99.3
   5,6,7,8-tetrahydropterin-6-carboxylate + hydron -> 7-carboxylato-7-deazaguanine + ammonium  (cytosol)

76. 7-cyano-7-carbaguanine synthase, EC 6.3.4.20
   ATP(4-) + 7-carboxylato-7-deazaguanine + ammonium -> ADP(3-) + H2O + hydron + phosphate + 7-cyano-7-deazaguanine  (cytosol)
   Genes: MGNJPJKJ_03598

77. Dihydromonapterin reductase
   7,8-dihydromonapterin + hydron + NADPH(4-) -> NADP(3-) + tetrahydromonapterin  (cytosol)
   Genes: MGNJPJKJ_02303

78. 2-succinyl-5-enolpyruvyl-6-hydroxy-3-cyclohexene-1-carboxylate synthase, EC 2.2.1.9
   2-oxoglutarate(2-) + hydron + isochorismate(2-) -> (1R,2S,5S,6S)-2-(3-carboxylatopropanoyl)-5-[(1-carboxylatovinyl)oxy]-6-hydroxycyclohex-3-ene-1-carboxylate + CO2  (cytosol)
   Genes: MGNJPJKJ_01543

79. 2-succinyl-6-hydroxy-2,4-cyclohexadiene 1-carboxylate synthase, EC 4.2.99.20
   (1R,2S,5S,6S)-2-(3-carboxylatopropanoyl)-5-[(1-carboxylatovinyl)oxy]-6-hydroxycyclohex-3-ene-1-carboxylate -> (1R,6R)-2-(3-carboxylatopropanoyl)-6-hydroxycyclohexa-2,4-diene-1-carboxylate + pyruvate  (cytosol)
   Genes: MGNJPJKJ_01544

80. O-succinylbenzoate-CoA synthase, EC 4.2.1.113
   (1R,6R)-2-(3-carboxylatopropanoyl)-6-hydroxycyclohexa-2,4-diene-1-carboxylate -> H2O + 2-succinatobenzoate  (cytosol)
   Genes: MGNJPJKJ_01546

81. 2-Octaprenyl-3-methyl-6-methoxy-1,4-benzoquinol hydroxylase (NADPHl)
   5-methoxy-2-methyl-3-octaprenylhydroquinone + hydron + NADPH(4-) + dioxygen -> 3-demethylubiquinol-8 + H2O + NADP(3-)  (cytosol)
   Genes: MGNJPJKJ_03403

82. 2-Octaprenylphenol hydroxylase (NADPH)
   2-octaprenylphenol + hydron + NADPH(4-) + dioxygen -> 3-(all-trans-octaprenyl)benzene-1,2-diol + H2O + NADP(3-)  (cytosol)
   Genes: MGNJPJKJ_00916

83. alanine transaminase
   L-alanine + pyridoxal 5'-phosphate(2-) -> pyridoxamine 5'-phosphate(1-) + pyruvate  (cytosol)
   Genes: MGNJPJKJ_03193 or MGNJPJKJ_01251

84. pyridoxamine 5'-phosphate oxidase, EC 1.4.3.5
   H2O + dioxygen + pyridoxamine 5'-phosphate(1-) -> hydrogen peroxide + ammonium + pyridoxal 5'-phosphate(2-)  (cytosol)
   Genes: MGNJPJKJ_02269

85. D-alanine transaminase
   D-alanine + pyridoxal 5'-phosphate(2-) -> pyridoxamine 5'-phosphate(1-) + pyruvate  (cytosol)
   Genes: MGNJPJKJ_01251 or MGNJPJKJ_03193

86. hypothetical enyme, EC 3.1.3.74
   H2O + pyridoxamine 5'-phosphate(1-) -> phosphate + pyridoxaminium(1+)  (cytosol)

87. Pyridoxal 5-phosphate phosphatase, EC 3.1.3.74
   H2O + pyridoxal 5'-phosphate(2-) -> phosphate + pyridoxal  (cytosol)
   Genes: MGNJPJKJ_03596 or MGNJPJKJ_04729 or MGNJPJKJ_03296 or MGNJPJKJ_03393

88. O-Phospho-4-hydroxy-L-threonine:2-oxoglutarate aminotransferase, EC 2.6.1.52
   L-glutamate(1-) + (R)-3-hydroxy-2-oxo-4-(phosphonatoooxy)butanoate <-> 2-oxoglutarate(2-) + 4-(phosphonatooxy)-L-threonine(2-)  (cytosol)
   Genes: MGNJPJKJ_03062

89. pantothenate kinase, EC 2.7.1.33
   ATP(4-) + (R)-pantothenate -> (R)-4'-phosphonatopantothenate(3-) + ADP(3-) + hydron  (cytosol)
   Genes: MGNJPJKJ_04559

90. Pyridoxine 5-phosphate phosphatase, EC 3.1.3.74
   H2O + pyridoxine 5'-phosphate(2-) -> phosphate + pyridoxine  (cytosol)
   Genes: MGNJPJKJ_03296

91. pyridoxine kinase, EC 2.7.1.35
   ATP(4-) + pyridoxine -> ADP(3-) + hydron + pyridoxine 5'-phosphate(2-)  (cytosol)
   Genes: MGNJPJKJ_01412

92. pyridoxine 5'-phosphate oxidase, EC 1.4.3.5
   dioxygen + pyridoxine 5'-phosphate(2-) -> hydrogen peroxide + pyridoxal 5'-phosphate(2-)  (cytosol)
   Genes: MGNJPJKJ_02269

93. nicotinamidase, EC 3.5.1.19
   H2O + nicotinamide -> nicotinate + ammonium  (cytosol)
   Genes: MGNJPJKJ_02141

94. nicotinic acid mononucleotide pyrophosphorylase, EC 6.3.4.21
   ATP(4-) + H2O + nicotinate + 5-O-phosphonato-alpha-D-ribofuranosyl diphosphate(5-) -> ADP(3-) + nicotinate D-ribonucleotide(2-) + phosphate + diphosphate(3-)  (cytosol)
   Genes: MGNJPJKJ_02984

95. thiazole phosphate synthesis
   ATP(4-) + L-cysteine zwitterion + 1-deoxy-D-xylulose 5-phosphate(2-) + L-tyrosine -> p-hydroxybenzyl alcohol + 4-methyl-5-(2-phosphonatooxyethyl)thiazole(2-) + L-alanine + adenosine 5'-monophosphate(2-) + CO2 + H2O + hydron + diphosphate(3-)  (cytosol)
   Genes: MGNJPJKJ_00607

96. triphosphoribosyl-dephospho-CoA synthase, EC 2.4.2.52
   ATP(4-) + 3'-dephospho-CoA(2-) -> 2'-(5-triphosphoribosyl)-3'-dephospho-CoA(6-) + adenine  (cytosol)
   Genes: MGNJPJKJ_03449

97. thiamine-phosphate kinase, EC 2.7.4.16
   ATP(4-) + thiamine(1+) monophosphate(2-) -> ADP(3-) + thiamine(1+) diphosphate(3-)  (cytosol)
   Genes: MGNJPJKJ_03625

98. thiamin pyrophosphatase, EC 3.6.1, 3.6.1.-, 3.6.1.15
   H2O + thiamine(1+) diphosphate(3-) -> hydron + phosphate + thiamine(1+) monophosphate(2-)  (cytosol)
   Genes: MGNJPJKJ_02805

99. riboflavin synthase, EC 2.5.1.9
   2 6,7-dimethyl-8-(1-D-ribityl)lumazine -> 5-amino-6-(D-ribitylamino)uracil + riboflavin  (cytosol)
   Genes: MGNJPJKJ_02245

100. hydroxymethylpyrimidine kinase (ATP), EC 2.7.1.49
   4-amino-5-hydroxymethyl-2-methylpyrimidine + ATP(4-) -> 4-amino-2-methyl-5-phosphonatooxymethylpyrimidine(2-) + ADP(3-) + hydron  (cytosol)
   Genes: MGNJPJKJ_01705 or MGNJPJKJ_01412

101. phosphomethylpyrimidine kinase, EC 2.7.4.7
   4-amino-2-methyl-5-phosphonatooxymethylpyrimidine(2-) + ATP(4-) -> 4-amino-2-methyl-5-diphosphonatooxymethylpyrimidine(3-) + ADP(3-)  (cytosol)
   Genes: MGNJPJKJ_01705

102. 2-Methyl-4-amino-5-hydroxymethylpyrimidine diphosphatase
   4-amino-2-methyl-5-diphosphonatooxymethylpyrimidine(3-) + H2O -> 4-amino-2-methyl-5-phosphonatooxymethylpyrimidine(2-) + hydron + phosphate  (cytosol)
   Genes: MGNJPJKJ_03596 or MGNJPJKJ_02805

103. isochorismate synthase, EC 5.4.4.2
   chorismate(2-) <-> isochorismate(2-)  (cytosol)
   Genes: MGNJPJKJ_01542

104. isochorismatase, EC 3.3.2.1
   H2O + isochorismate(2-) -> 2,3-dihydroxy-2,3-dihydrobenzoate + pyruvate  (cytosol)
   Genes: MGNJPJKJ_03466

105. glutamate-1-semialdehyde aminotransferase, EC 5.4.3.8
   (S)-4-amino-5-oxopentanoic acid <-> 5-aminolevulinic acid  (cytosol)
   Genes: MGNJPJKJ_03888

106. porphobilinogen synthase, EC 4.2.1.24
   2 5-aminolevulinic acid -> 2 H2O + hydron + porphobilinogen(1-)  (cytosol)
   Genes: MGNJPJKJ_03669

107. hydroxymethylbilane synthase, EC 2.5.1.61, 4.3.1.8
   H2O + 4 porphobilinogen(1-) -> preuroporphyrinogen(8-) + 4 ammonium  (cytosol)
   Genes: MGNJPJKJ_04752

108. uroporphyrinogen-III synthase, EC 4.2.1.75
   preuroporphyrinogen(8-) -> H2O + uroporphyrinogen III(8-)  (cytosol)
   Genes: MGNJPJKJ_04753

109. uroporphyrinogen methyltransferase, EC 2.1.1.107
   2 (S)-S-adenosyl-L-methionine + uroporphyrinogen III(8-) -> 2 S-adenosyl-L-homocysteine zwitterion + precorrin-2(7-) + hydron  (cytosol)
   Genes: MGNJPJKJ_00349

110. 4-amino-4-deoxychorismate synthase, EC 2.6.1.85
   chorismate(2-) + L-glutamine -> 4-amino-4-deoxychorismate(1-) + L-glutamate(1-)  (cytosol)
   Genes: MGNJPJKJ_02103 and MGNJPJKJ_00357

111. 4-aminobenzoate synthase, EC 4.1.3.38
   4-amino-4-deoxychorismate(1-) -> 4-aminobenzoate + hydron + pyruvate  (cytosol)
   Genes: MGNJPJKJ_02843 or MGNJPJKJ_04488

112. dihydropteroate synthase, EC 2.5.1.15
   4-aminobenzoate + (2-amino-4-hydroxy-7,8-dihydropteridin-6-yl)methyl diphosphate(3-) -> 7,8-dihydropteroate + diphosphate(3-)  (cytosol)
   Genes: MGNJPJKJ_00539

113. dihydrofolate synthase, EC 6.3.2.12, 6.3.2.17
   ATP(4-) + 7,8-dihydropteroate + L-glutamate(1-) -> ADP(3-) + dihydrofolate(2-) + hydron + phosphate  (cytosol)
   Genes: MGNJPJKJ_01496

114. p-aminobenzoyl-glutamate hydrolase
   N-(4-aminobenzoyl)-L-glutamate + H2O <-> 4-aminobenzoate + L-glutamate(1-)  (cytosol)
   Genes: GAP

115. gamma-glutamylcysteine synthetase, EC 6.3.2.2
   ATP(4-) + L-cysteine zwitterion + L-glutamate(1-) -> ADP(3-) + L-gamma-glutamyl-L-cysteinate(1-) + hydron + phosphate  (cytosol)
   Genes: MGNJPJKJ_01153

116. glutathione synthetase, EC 6.3.2.3
   ATP(4-) + L-gamma-glutamyl-L-cysteinate(1-) + glycine -> ADP(3-) + glutathionate(1-) + hydron + phosphate  (cytosol)
   Genes: MGNJPJKJ_00873

117. nicotinamide-nucleotide amidase, EC 3.5.1.42
   H2O + NMN(-) -> ammonium + nicotinate D-ribonucleotide(2-)  (cytosol)
   Genes: MGNJPJKJ_01141

118. NAD synthase (nh3), EC 6.3.1.5, 6.3.5.1
   ATP(4-) + deamido-NAD(2-) + ammonium -> adenosine 5'-monophosphate(2-) + hydron + NAD(1-) + diphosphate(3-)  (cytosol)
   Genes: MGNJPJKJ_02169

119. 1-Deoxy-D-xylulose kinase, EC 2.7.1
   ATP(4-) + 1-deoxy-D-xylulose -> ADP(3-) + 1-deoxy-D-xylulose 5-phosphate(2-) + hydron  (cytosol)
   Genes: MGNJPJKJ_00145

120. 3-methyl-2-oxobutanoate hydroxymethyltransferase, EC 2.1.2.11
   3-methyl-2-oxobutanoate + H2O + (6R)-5,10-methylenetetrahydrofolate(2-) -> 2-dehydropantoate + (6S)-5,6,7,8-tetrahydrofolate(2-)  (cytosol)
   Genes: MGNJPJKJ_03912

121. thiamine kinase, EC 2.7.1.89
   ATP(4-) + thiamine(1+) -> ADP(3-) + hydron + thiamine(1+) monophosphate(2-)  (cytosol)
   Genes: MGNJPJKJ_02833

122. Chorismate pyruvate lyase, EC 4.1.3.40
   chorismate(2-) -> 4-hydroxybenzoate + pyruvate  (cytosol)
   Genes: MGNJPJKJ_04488 or MGNJPJKJ_02843

123. L-aspartate oxidase
   L-aspartate(1-) + ubiquinone-8 -> hydron + iminoaspartate + ubiquinol-8  (cytosol)
   Genes: MGNJPJKJ_01228

124. quinolinate synthase, EC 2.5.1.72
   glycerone phosphate(2-) + iminoaspartate -> 2 H2O + phosphate + quinolinate(2-)  (cytosol)
   Genes: MGNJPJKJ_03312

125. L-aspartate oxidase, EC 1.5.99
   L-aspartate(1-) + fumarate(2-) -> hydron + iminoaspartate + succinate(2-)  (cytosol)
   Genes: MGNJPJKJ_01228

126. L-aspartate oxidase
   L-aspartate(1-) + menaquinone-8 -> hydron + iminoaspartate + menaquinol-8  (cytosol)
   Genes: MGNJPJKJ_01228

127. L-aspartate oxidase, EC 1.4.3.16
   L-aspartate(1-) + dioxygen -> hydrogen peroxide + hydron + iminoaspartate  (cytosol)
   Genes: MGNJPJKJ_01228

128. 2,3-dihydroxybenzoylserine hydrolase
   N-(2,3-dihydroxybenzoyl)-L-serinate + H2O -> 2,3-dihydroxybenzoate + L-serine  (cytosol)

129. NMN nucleosidase, EC 3.2.2.14
   H2O + NMN(-) -> hydron + nicotinamide + D-ribofuranose 5-phosphate(2-)  (cytosol)

130. adenosylmethionine-8-amino-7-oxononanoate transaminase, EC 2.6.1.62
   (8S)-8-amino-7-oxononanoic acid zwitterion + (S)-S-adenosyl-L-methionine <-> S-adenosyl-4-methylthio-2-oxobutanoate + (7R,8S)-7,8-diammoniononanoate  (cytosol)
   Genes: MGNJPJKJ_03288

131. dethiobiotin synthase, EC 6.3.3.3
   ATP(4-) + CO2 + (7R,8S)-7,8-diammoniononanoate -> ADP(3-) + (4R,5S)-dethiobiotin(1-) + 3 hydron + phosphate  (cytosol)
   Genes: MGNJPJKJ_03284

132. glutathione hydralase (periplasmic), EC 3.4.19, 3.4.19.13
   glutathionate(1-) + H2O -> L-cysteinylglycine zwitterion + L-glutamate(1-)  (periplasm)
   Genes: MGNJPJKJ_00279

133. Malonyl-CoA methyltransferase
   (S)-S-adenosyl-L-methionine + malonyl-CoA(5-) -> S-adenosyl-L-homocysteine zwitterion + malonyl-CoA methyl ester(4-)  (cytosol)
   Genes: MGNJPJKJ_03285

134. tyrosine lyase, EC 4.1.99.19
   (S)-S-adenosyl-L-methionine + NADPH(4-) + L-tyrosine -> p-cresol + 5'-deoxyadenosine + dehydroglycinate + hydron + L-methionine + NADP(3-)  (cytosol)
   Genes: MGNJPJKJ_04544

135. carboxy-S-adenosyl-L-methionine synthase
   (S)-S-adenosyl-L-methionine + prephenate(2-) -> S-adenosyl-S-carboxymethyl-L-homocysteine dizwitterion + H2O + keto-phenylpyruvate  (cytosol)
   Genes: MGNJPJKJ_02041

136. 4-Hydroxy-L-threonine kinase, EC 2.7.1
   4-hydroxy-L-threonine + ATP(4-) -> ADP(3-) + hydron + 4-(phosphonatooxy)-L-threonine(2-)  (cytosol)
   Genes: MGNJPJKJ_04051

137. GTP cyclohydrolase II (25drapp), EC 3.5.4.25
   GTP(4-) + 3 H2O -> 2,5-diamino-6-(1-D-ribosylamino)pyrimidin-4(3H)-one 5'-phosphate(2-) + formate + 2 hydron + diphosphate(3-)  (cytosol)
   Genes: MGNJPJKJ_02510

138. GTP diphosphokinase, EC 2.7.6.5
   ATP(4-) + GTP(4-) -> adenosine 5'-monophosphate(2-) + guanosine 3'-diphosphate 5'-triphosphate(7-) + hydron  (cytosol)
   Genes: MGNJPJKJ_01054

139. guanosine 3'-diphosphate 5'-triphosphate 3'-diphosphatase, EC 3.1.7.2
   guanosine 3'-diphosphate 5'-triphosphate(7-) + H2O -> GTP(4-) + diphosphate(3-)  (cytosol)
   Genes: MGNJPJKJ_00061

140. GTP cyclohydrolase I, EC 3.5.4.16
   GTP(4-) + H2O -> 7,8-dihydroneopterin 3'-triphosphate(4-) + formate + hydron  (cytosol)
   Genes: MGNJPJKJ_01655

141. Dihydroneopterin triphosphate pyrophosphatase, EC 3.6.1.67
   7,8-dihydroneopterin 3'-triphosphate(4-) + H2O -> 7,8-dihydroneopterin 3'-phosphate(2-) + hydron + diphosphate(3-)  (cytosol)
   Genes: MGNJPJKJ_02046 or MGNJPJKJ_03951

142. dihydroneopterin triphosphate 2'-epimerase, EC 5.1.99.
   7,8-dihydroneopterin 3'-triphosphate(4-) <-> 7,8-dihydromonapterin 3-triphosphate(4-)  (cytosol)
   Genes: MGNJPJKJ_01507

143. 6-carboxy-5,6,7,8-tetrahydropterin synthase, EC 4.1.2.50
   7,8-dihydroneopterin 3'-triphosphate(4-) + H2O -> acetaldehyde + 5,6,7,8-tetrahydropterin-6-carboxylate + hydron + triphosphate(4-)  (cytosol)
   Genes: MGNJPJKJ_01076

144. guanosine-3',5'-bis(diphosphate) 3'-diphosphatase, EC 3.1.7.2
   H2O + guanosine 3',5'-bis(diphosphate)(6-) -> GDP(3-) + diphosphate(3-)  (cytosol)
   Genes: MGNJPJKJ_00061

145. GDP diphosphokinase, EC 2.7.6.5
   ATP(4-) + GDP(3-) -> adenosine 5'-monophosphate(2-) + hydron + guanosine 3',5'-bis(diphosphate)(6-)  (cytosol)
   Genes: MGNJPJKJ_01054 or MGNJPJKJ_00061

Subsystem: Cofactor and Prosthetic Group Biosynthesis